One subsystem of AGORA2 Streptococcus pneumoniae GA40410, a genome-scale metabolic model of Streptococcus pneumoniae GA40410, version 2.01: 11 reactions and 9 genes.

- L-aspartate + ATP -> 4-Phospho-L-aspartate + ADP in the cytosol. aspartate kinase, irreversible, encoded by 760805.3.403.peg.
- L-Aspartate 4-semialdehyde + Nicotinamide adenine dinucleotide phosphate + hydrogenphosphate <-> 4-Phospho-L-aspartate + proton + Nicotinamide adenine dinucleotide phosphate - reduced in the cytosol. aspartate-semialdehyde dehydrogenase (EC 1.2.1.11), encoded by 760805.3.1047_2.peg.
- L-homoserine + Nicotinamide adenine dinucleotide <-> L-Aspartate 4-semialdehyde + proton + Nicotinamide adenine dinucleotide - reduced in the cytosol. homoserine dehydrogenase (NADH) (EC 1.1.1.3), encoded by 760805.3.1294.peg.
- L-homoserine + Nicotinamide adenine dinucleotide phosphate <-> L-Aspartate 4-semialdehyde + proton + Nicotinamide adenine dinucleotide phosphate - reduced in the cytosol. homoserine dehydrogenase (NADPH) (EC 1.1.1.3), encoded by 760805.3.1294.peg.
- ATP + L-homoserine -> ADP + proton + O-phosphonato-L-homoserine(2-) in the cytosol. homoserine kinase (EC 2.7.1.39), encoded by 760805.3.1293_6.peg.
- Water + O-phosphonato-L-homoserine(2-) -> hydrogenphosphate + L-threonine in the cytosol. Threonine Synthase (EC 4.2.3.1), encoded by 760805.3.2000.peg.
- L-threonine -> 2-Oxobutanoate + Ammonium in the cytosol. L-Threonine Deaminase (EC 4.3.1.19), encoded by 760805.3.435_1.peg.
- 3-Phospho-D-glycerate + Nicotinamide adenine dinucleotide <-> 3-phosphonatooxypyruvate(3-) + proton + Nicotinamide adenine dinucleotide - reduced in the cytosol. 3-Phospho-D-glycerateNAD+ 2-oxidoreductase (EC 1.1.1.95), no gene assigned.
- 3-phosphonatooxypyruvate(3-) + L-glutamate -> 2-Oxoglutarate + O-Phospho-L-serine in the cytosol. Phosphoserine Transaminase (EC 2.6.1.52), no gene assigned.
- Water + O-Phospho-L-serine -> hydrogenphosphate + L-serine in the cytosol. Phosphoserine Phosphatase (L-Serine) (EC 3.1.3.3), encoded by 760805.3.1007_4.peg or 760805.3.1008_4.peg.
- L-serine + 5,6,7,8-Tetrahydrofolate <-> Glycine + Water + 5,10-Methylenetetrahydrofolate in the cytosol. Glycine Hydroxymethyltransferase, Reversible (EC 2.1.2.1), encoded by 760805.3.1056.peg.

Subsystem: Glycine, serine, alanine, and threonine metabolism